superpathway of chorismate metabolism in Anaeromassilibacillus sp. An200
Subsystem of 1965587.0 (lanl/friendlyNets), a genome-scale metabolic model of Anaeromassilibacillus sp. An200. It holds 3 reactions.
The model file names no subsystems; reactions are grouped by the subsystem or pathway that their identifiers have in BiGG, VMH, KEGG or MetaCyc, so a group may be only a fragment of its pathway.

- 1-4-Dihydroxy-2-naphthoate + Farnesylfarnesylgeraniol → CO2 + PPi + 2-Demethylmenaquinol 8 in the cytosol. 1,4-dihydroxy-2-naphthoate octaprenyltransferase (EC 2.5.1.74), no gene assigned.
- S-Adenosyl-L-methionine + 2-Demethylmenaquinol 8 → S-Adenosyl-homocysteine + H+ + Menaquinol 8 in the cytosol. S-adenosylmethione:2-demthylmenaquinole methyltransferase (menaquinone 8) (EC 2.1.1.163), no gene assigned.
- S-Adenosyl-L-methionine + 2-Octaprenyl-3-methyl-5-hydroxy-6-methoxy-1,4-benzoquinone → S-Adenosyl-homocysteine + H+ + Ubiquinol-8 in the cytosol. 5-demethylubiquinone-8 methyltransferase (EC 2.1.1.64), no gene assigned.